One subsystem of S75_minglc_871_04-11-2021 (andreas-wagner-uzh/community-assembly-2022), a genome-scale metabolic model of an organism or community that the file does not name: 15 reactions.
The model file names no subsystems; reactions are grouped by the subsystem or pathway that their identifiers have in BiGG, VMH, KEGG or MetaCyc, so a group may be only a fragment of its pathway.

1. dATP:pyruvate O2-phosphotransferase
   Pyruvate + dATP <-> Phosphoenolpyruvate + dadp  (cytosol)

2. Adenosine aminohydrolase
   H2O + adn <-> NH3 + ins  (cytosol)

3. Xanthosine:orthophosphate ribosyltransferase
   Phosphate + xtsn <-> xan + Ribose 1-phosphate  (cytosol)

4. guanosine:orthophosphate ribosyltransferase
   Phosphate + gsn <-> gua + Ribose 1-phosphate  (cytosol)

5. 1-(5-Phospho-D-ribosyl)-5-amino-4-imidazolecarboxylate carboxy-lyase
   5aizc <-> CO2 + air  (cytosol)

6. ADP:ATP adenylyltransferase
   ATP + ADP -> Phosphate + AppppA  (cytosol)

7. P1,P4-Bis(5'-adenosyl) tetraphosphate nucleotidohydrolase
   H2O + AppppA -> ATP + AMP  (cytosol)

8. Guanosine ribohydrolase
   H2O + gsn -> rib-D + gua  (cytosol)

9. Allantoate amidinohydrolase
   H2O + alltt <-> urea + urdglyc  (cytosol)

10. (S)-Ureidoglycolate:NADP+ oxidoreductase
   NADP + urdglyc -> NADPH + H+ + oxur  (cytosol)

11. P1,P4-Bis(5'-nucleosyl)-tetraphosphate nucleotidohydrolase
   GTP + GMP -> H2O + gp4g  (cytosol)

12. NADH:guanosine-5'-phosphate oxidoreductase(deaminating)
   NADPH + H+ + GMP -> NADP + NH3 + imp  (cytosol)

13. 5'-Inosinate phosphoribohydrolase
   H2O + imp <-> ribose-5-phosphate + HYXN  (cytosol)

14. ATP pyrophosphohydrolase
   H2O + ADP -> Phosphate + AMP  (cytosol)

15. 4-aminoimidazole aminohydrolase
   H2O + Aminoimidazole -> NH3 + Imidazolone  (cytosol)

Subsystem: Purine metabolism